glycogen biosynthesis III (from alpha-maltose 1-phosphate) in an organism or community that the file does not name
Subsystem of BP (cumbof/muODE), a genome-scale metabolic model of an organism or community that the file does not name. It holds 10 reactions and 4 genes.

reaction | equation | compartment | EC | gene rule | PMID
rxn00704_c0: alpha-D-Glucose 1-phosphate 1,6-phosphomutase | Glucose-1-phosphate <=> D-glucose-6-phosphate | cytosol | 5.4.2.2 | ABXX02000001_1_243 | -
rxn00778_c0: D-Ribose 1,5-phosphomutase | Ribose 1-phosphate <=> ribose-5-phosphate | cytosol | 5.4.2.2 | ABXX02000001_1_243 | -
rxn01134_c0: Maltose alpha-D-glucosylmutase | Maltose <=> TRHL | cytosol | 5.4.99.16 | ABXX02000002_1_295 or ABXX02000008_1_11 | -
rxn15225_c0: Maltose alpha-D-glucosylmutase | alpha-Maltose <=> TRHL | cytosol | 5.4.99.16 | ABXX02000002_1_295 or ABXX02000008_1_11 | -
rxn15226_c0: Maltose alpha-D-glucosylmutase | beta-Maltose <=> TRHL | cytosol | 5.4.99.16 | ABXX02000002_1_295 or ABXX02000008_1_11 | -
rxn02379_c0: alpha-D-Hexose 1-phosphate 1,6-phosphomutase | alpha-D-Hexose 1-phosphate <=> alpha-D-Hexose 6-phosphate | cytosol | 5.4.2.2 | ABXX02000001_1_243 | -
rxn08605_c0: 1,4-alpha-glucan branching enzyme (glycogen -> bglycogen) | branching glycogen => Glycogen | cytosol | 2.4.1.18 | ABXX02000003_1_62 | -
rxn09399_c0: 1,4-alpha-glucan branching enzyme | Amylose <=> Glycogen | cytosol | 2.4.1.18 | ABXX02000003_1_62 | -
rxn12204_c0: alpha-D-glucose 1,6-phosphomutase | Glucose-1-phosphate <=> beta-D-Glucose 6-phosphate | cytosol | 5.4.2.2 | ABXX02000001_1_243 | -
rxn15115_c0: D-Ribose 1,5-phosphomutase | Ribose 1-phosphate <=> alpha-D-Ribose 5-phosphate | cytosol | 5.4.2.2 | ABXX02000001_1_243 | -

Genes: ABXX02000001_1_243, ABXX02000002_1_295, ABXX02000008_1_11, ABXX02000003_1_62